Steroid hormone biosynthesis in Alistipes timonensis (metagenomic species pangenome msp_0429)
Subsystem of Gut microbiome atlas model msp_0429, a genome-scale metabolic model of Alistipes timonensis (metagenomic species pangenome msp_0429). It holds 6 reactions.
The model file names no subsystems; reactions are grouped by the subsystem or pathway that their identifiers have in BiGG, VMH, KEGG or MetaCyc, so a group may be only a fragment of its pathway.

1. 5alpha-pregnane-3,20-dione:NADP+ 5-oxidoreductase (rxn01583), EC 1.3.1.30
   NADPH + H+ + Progesterone -> NADP + 5alpha-Pregnane-3,20-dione  (cytosol)

2. 3beta-Hydroxyandrost-5-en-17-one 3-sulfate sulfohydrolase (rxn02444), EC 3.1.6.2
   H2O + Dehydroepiandrosterone sulfate -> Sulfate + H+ + DHA  (cytosol)

3. Cholesterol-sulfate sulfohydrolase (rxn14180), EC 3.1.6.2
   Sulfate + Cholesterol <-> H2O + Cholesterol sulfate  (cytosol)

4. Pregnenolone-sulfate sulfohydrolase (rxn14238), EC 3.1.6.2
   Sulfate + Pregnenolone <-> H2O + Pregnenolone sulfate  (cytosol)

5. Estrone 3-sulfate sulfohydrolase (rxn02798), EC 3.1.6.1
   H2O + Estrone 3-sulfate -> Sulfate + H+ + Estrone  (cytosol)

6. 5alpha-Dihydrodeoxycorticosterone:NADP+ 5-oxidoreductase (rxn14322), EC 1.3.1.30
   NADPH + H+ + DOC <-> NADP + Allopregnane-21-ol-3,20-dione  (cytosol)